menaquinol-13 biosynthesis in an organism or community that the file does not name
Subsystem of filtered-Reactions.tbl (DriesClose/Validation-PaRMMoSaHN), a genome-scale metabolic model of an organism or community that the file does not name. It holds 3 reactions and 1 gene.

reaction | equation | compartment | EC | gene rule | PMID
rxn04674_c0: rxn04674 | S-Adenosyl-L-methionine + Demethylphylloquinone -> H+ + S-Adenosyl-homocysteine + Vitamin K1 | cytosol | 2.1.1.163 | MAHDIM_09405 | -
rxn08130_c0: S-adenosylmethione:2-demthylmenaquinole methyltransferase (menaquinone 8) | S-Adenosyl-L-methionine + 2-Demethylmenaquinol 8 -> H+ + S-Adenosyl-homocysteine + Menaquinol 8 | cytosol | 2.1.1.163 | MAHDIM_09405 | -
rxn25456_c0: RXN-9220 | S-Adenosyl-L-methionine + 2-[(2E,6E,10E,14E,18E)-3,7,11,15,19,23-hexamethyltetracosa-2,6,10,14,18,22-hexaen-1-yl]naphthalene-1,4-diol -> H+ + S-Adenosyl-homocysteine + Menaquinol6 | cytosol | 2.1.1.163 | MAHDIM_09405 | -